One subsystem of 41202.12 (emmamglass/ProbioticsAndWomensHealth), a genome-scale metabolic model of Ewingella americana: 17 reactions and 23 genes.
The model file names no subsystems; reactions are grouped by the subsystem or pathway that their identifiers have in BiGG, VMH, KEGG or MetaCyc, so a group may be only a fragment of its pathway.
Identifiers like aprs:BI364_15560 are KEGG genes, often of other species, which seem to stand in for this genome's matching genes.

- 3-Methylhistamine + H2O + O2 -> Methylimidazoleacetaldehyde + NH3 + H2O2 in the cytosol. N-Methylhistamine:Oxygen Oxidoreductase (Deaminating) (Copper-Containing) (EC 1.4.3.4), encoded by aprs:BI364_15560.
- 4-Imidazolone-5-propanoate + H2O -> N-Formimino-L-glutamate in the cytosol. 4-imidazolone-5-propanoate amidohydrolase (EC 3.5.2.7), encoded by eame:GXP68_10950.
- H2O + N-Formimino-L-glutamate <-> NH3 + N-Formyl-L-glutamate in the cytosol. N-Formimino-L-glutamate iminohydrolase (EC 3.5.3.13), encoded by mno:Mnod_1040 or eame:GXP68_10940.
- N-Formyl-L-glutamate + H2O <-> L-Glutamate + Formate in the cytosol. N-Formyl-L-glutamate amidohydrolase (EC 3.5.1.68), encoded by eame:GXP68_10955.
- L-Glutamate + imidazole acetol-phosphate <-> 2-Oxoglutarate + L-histidinol-phosphate in the cytosol. 5-Amino-2-oxopentanoate:2-oxoglutarate aminotransferase (EC 2.6.1.9), encoded by eame:GXP68_11685.
- L-histidinol-phosphate + H2O -> L-Histidinol + Phosphate in the cytosol. HISTIDPHOS-RXN (EC 3.1.3.15), encoded by eame:GXP68_11690 or cpaf:C6V80_07980.
- NAD + L-Histidinol <-> NADH + H+ + L-Histidinal in the cytosol. Histidinol dehydrogenase (EC 1.1.1.23), encoded by eame:GXP68_11680.
- L-Histidinal + H2O + NAD <-> NADH + 2 H+ + L-Histidine in the cytosol. Histidinal dehydrogenase (EC 1.1.1.23), encoded by eame:GXP68_11680.
- L-Histidine -> Urocanate + NH3 in the cytosol. L-Histidine Ammonia-Lyase (Urocanate-Forming) (EC 4.3.1.3), encoded by eame:GXP68_10930 or cof:FOZ74_06770.
- 4-Imidazolone-5-propanoate <-> H2O + Urocanate in the cytosol. 4,5-Dihydro-4-oxo-5-imidazolepropanoate hydro-lyase (EC 4.2.1.49), encoded by eame:GXP68_10925.
- Imidazole acetaldehyde + H2O + NAD <-> 4-Imidazoleacetate + NADH + 2 H+ in the cytosol. Imidazole acetaldehyde:NAD+ oxidoreductase (EC 1.2.1.3), encoded by eame:GXP68_16080 or sld:T261_0279 or eame:GXP68_01935.
- ATP + PRPP -> PPi + H+ + Phosphoribosyl-ATP in the cytosol. Phosphoribosyladenosine Triphosphate:Pyrophosphate Phosphoribosyltransferase (EC 2.4.2.17), encoded by eame:GXP68_11675.
- Phosphoribosyl-ATP + H2O -> Phosphoribosyl-AMP + PPi + 2 H+ in the cytosol. Phosphoribosyl-Atp Pyrophosphatase (EC 3.6.1.31), encoded by vff:VITFI_CDS0187 or eame:GXP68_11710.
- H2O + Phosphoribosyl-AMP <-> phosphoribosylformiminoaicar-phosphate in the cytosol. 1-(5-phospho-D-ribosyl)-AMP 1,6-hydrolase (EC 3.5.4.19), encoded by vff:VITFI_CDS0187 or eame:GXP68_11710.
- phosphoribosylformiminoaicar-phosphate <-> phosphoribulosylformimino-AICAR-phosphate in the cytosol. 1-(5-Phosphoribosyl)-5-[(5-Phosphoribosylamino)Methylideneamino]Imidazole-4-Carboxamide Ketol-Isomerase (EC 5.3.1.16), encoded by kna:B0W47_06605 or eame:GXP68_11700.
- phosphoribulosylformimino-AICAR-phosphate + L-Glutamine -> AICAR + L-Glutamate + H+ + D-erythro-imidazol-glycerol-phosphate in the cytosol. GLUTAMIDOTRANS-RXN (EC 2.4.2.-, 4.1.3.-, 4.3.2.10), encoded by rah:Rahaq_1763 or eame:GXP68_11705 or rsy:RSUY_05230.
- D-erythro-imidazol-glycerol-phosphate -> imidazole acetol-phosphate + H2O in the cytosol. D-erythro-1-(Imidazol-4-yl)glycerol 3-phosphate hydro-lyase (EC 4.2.1.19), encoded by eame:GXP68_11690.

Subsystem: Histidine metabolism